Pyrimidine metabolism in Proteus mirabilis (strain HI4320)
Subsystem of Path2Models BMID000000141829, a genome-scale metabolic model of Proteus mirabilis (strain HI4320). It holds 78 reactions and 83 genes.
The model assigns no subsystems; reactions are grouped by the KEGG pathway of their KEGG reaction, so a group may be only a fragment of its pathway. Arrows are two-way because the pipeline did not curate directions.

1. ATP:UMP phosphotransferase, EC 2.7.4.14, 2.7.4.22, 2.7.4.25, 2.7.4.4
   UDP + ADP ⇌ ATP + UMP(2-)  (intracellular)
   Genes: pyrH [PMI2283] or cmk [PMI0714] or MetaCyc_GJIW_2325_MONOMER or MetaCyc_GJIW_727_MONOMER
   KEGG R00158

2. UMP:diphosphate phospho-alpha-D-ribosyltransferase, EC 2.4.2.9
   uracil + 5-phosphoribosyl diphosphate ⇌ diphosphate(3-) + UMP(2-)  (intracellular)
   Genes: upp [PMI1574] or MetaCyc_GJIW_1591_MONOMER
   KEGG R00966

3. Orotidine-5'-phosphate:diphosphate phospho-alpha-D-ribosyl-transferase, EC 2.4.2.10
   orotate + 5-phosphoribosyl diphosphate ⇌ diphosphate(3-) + orotidine 5'-phosphate(3-)  (intracellular)
   Genes: pyrE [PMI3152] or MetaCyc_GJIW_3209_MONOMER
   KEGG R01870

4. orotidine-5'-phosphate carboxy-lyase (UMP-forming), EC 4.1.1.23
   H(+) + orotidine 5'-phosphate(3-) ⇌ CO(2) + UMP(2-)  (intracellular)
   Genes: pyrF [PMI1313] or MetaCyc_GJIW_1321_MONOMER
   KEGG R00965

5. ATP:uridine 5'-phosphotransferase, EC 2.7.1.48
   H(+) + ADP + UMP(2-) ⇌ uridine + ATP  (intracellular)
   Genes: udk [PMI0649] or MetaCyc_GJIW_663_MONOMER
   KEGG R00964

6. UTP:uridine 5'-phosphotransferase, EC 2.7.1.48
   2 H(+) + UDP + UMP(2-) ⇌ UTP (3-) + uridine  (intracellular)
   Genes: udk [PMI0649]
   KEGG R00967

7. GTP:uridine 5'-phosphotransferase, EC 2.7.1.48
   H(+) + uridine + GTP ⇌ H(+) + GDP(2-) + UMP(2-)  (intracellular)
   Genes: udk [PMI0649] or MetaCyc_GJIW_663_MONOMER
   KEGG R00968

8. GTP:cytidine 5'-phosphotransferase, EC 2.7.1.-, 2.7.1.48
   H(+) + cytidine + GTP ⇌ H(+) + GDP(2-) + CMP  (intracellular)
   Genes: udk [PMI0649]
   KEGG R00517

9. ITP:uridine 5'-phosphotransferase, EC 2.7.1.48
   2 H(+) + UMP(2-) + IDP ⇌ uridine + ITP(3-)  (intracellular)
   Genes: udk [PMI0649]
   KEGG R00970

10. ITP:cytidine 5'-phosphotransferase, EC 2.7.1.48
   2 H(+) + CMP + IDP ⇌ cytidine + ITP(3-)  (intracellular)
   Genes: udk [PMI0649]
   KEGG R00962

11. ATP:cytidine 5'-phosphotransferase, EC 2.7.1.-, 2.7.1.48, 2.7.1.76
   H(+) + CMP + ADP ⇌ ATP + cytidine  (intracellular)
   Genes: udk [PMI0649]
   KEGG R00513

12. UTP:cytidine 5'-phosphotransferase, EC 2.7.1.48
   2 H(+) + UDP + CMP ⇌ UTP (3-) + cytidine  (intracellular)
   Genes: udk [PMI0649]
   KEGG R00516

13. dATP:cytidine 5'-phosphotransferase, EC 2.7.1.48
   H(+) + CMP + dADP ⇌ dATP + cytidine  (intracellular)
   Genes: udk [PMI0649]
   KEGG R01548

14. dGTP:cytidine 5'-phosphotransferase, EC 2.7.1.48
   2 H(+) + CMP + dGDP ⇌ cytidine + dGTP(3-)  (intracellular)
   Genes: udk [PMI0649]
   KEGG R02091

15. dTTP:cytidine 5'-phosphotransferase, EC 2.7.1.48
   2 H(+) + dTDP + CMP ⇌ cytidine + dTTP(3-)  (intracellular)
   Genes: udk [PMI0649]
   KEGG R02096

16. dCTP:cytidine 5'-phosphotransferase, EC 2.7.1.48
   2 H(+) + CMP + dCDP ⇌ cytidine + dCTP(3-)  (intracellular)
   Genes: udk [PMI0649]
   KEGG R02371

17. dUTP:cytidine 5'-phosphotransferase, EC 2.7.1.48
   2 H(+) + CMP + dUDP ⇌ cytidine + dUTP(3-)  (intracellular)
   Genes: udk [PMI0649]
   KEGG R02372

18. Cytidine-5'-monophosphate phosphohydrolase, EC 3.1.3.1, 3.1.3.2, 3.1.3.5
   H2O + CMP ⇌ cytidine + phosphate  (intracellular)
   Genes: PMI_RS00230 [PMI0047] or yfbR [PMI1766] or ushA [PMI2177] or surE [PMI2239]
   KEGG R00511

19. Cytidine aminohydrolase, EC 3.5.4.5
   H(+) + H2O + cytidine ⇌ NH4(+) + uridine  (intracellular)
   Genes: cdd [PMI0643] or MetaCyc_GJIW_658_MONOMER
   KEGG R01878

20. CTP aminohydrolase, EC 3.5.4.13
   H(+) + H2O + CTP(3-) ⇌ UTP (3-) + NH4(+)  (intracellular)
   Genes: dcd [PMI0650]
   KEGG R00568

21. UTP:ammonia ligase (ADP-forming), EC 6.3.4.2
   2 H(+) + CTP(3-) + ADP + phosphate ⇌ UTP (3-) + NH4(+) + ATP  (intracellular)
   Genes: pyrG [PMI0220]
   KEGG R00571

22. Cytosine aminohydrolase, EC 3.5.4.1
   H(+) + H2O + cytosine ⇌ NH4(+) + uracil  (intracellular)
   Genes: PMI_RS07050 [PMI1457] or MetaCyc_GJIW_1468_MONOMER
   KEGG R00974

23. dCTP aminohydrolase, EC 3.5.4.13, 3.5.4.14
   H(+) + H2O + dCTP(3-) ⇌ NH4(+) + dUTP(3-)  (intracellular)
   Genes: dcd [PMI0650] or MetaCyc_GJIW_664_MONOMER
   KEGG R02325

24. dUTP:uridine 5'-phosphotransferase, EC 2.7.1.48
   2 H(+) + dUDP + UMP(2-) ⇌ uridine + dUTP(3-)  (intracellular)
   Genes: udk [PMI0649]
   KEGG R02332

25. 2'-Deoxyuridine 5'-triphosphate:oxydized-thioredoxin 2'-oxidoreductase, EC 1.17.4.2
   thioredoxin disulfide + H2O + dUTP(3-) ⇌ UTP (3-) + thioredoxin  (intracellular)
   Genes: nrdD [PMI3451]
   KEGG R02023

26. 2'-Deoxyuridine 5'-diphosphate:oxidized-thioredoxin 2'-oxidoreductase, EC 1.17.4.1
   thioredoxin + UDP ⇌ thioredoxin disulfide + H2O + dUDP  (intracellular)
   Genes: nrdF [PMI0413] or nrdE [PMI0414] or nrdA [PMI1734] or nrdB [PMI1735] or MetaCyc_GJIW_419_MONOMER or MetaCyc_GJIW_420_MONOMER or MetaCyc_GJIW_1762_MONOMER or MetaCyc_GJIW_1763_MONOMER
   KEGG R02018

27. ATP:dUDP phosphotransferase, EC 2.7.4.6
   H(+) + ATP + dUDP ⇌ dUTP(3-) + ADP  (intracellular)
   Genes: ndk [PMI1849] or MetaCyc_GJIW_1885_MONOMER
   KEGG R02331

28. dUTP nucleotidohydrolase, EC 3.6.1.19, 3.6.1.23
   H2O + dUTP(3-) ⇌ H(+) + diphosphate(3-) + dUMP  (intracellular)
   Genes: dut [PMI3154] or PMI_RS01590 [PMI0333] or MetaCyc_GJIW_3211_MONOMER
   KEGG R02100

29. ATP:dUMP phosphotransferase, EC 2.7.4.14, 2.7.4.22, 2.7.4.25, 2.7.4.4, 2.7.4.9, 2.7.4.-
   dUDP + ADP ⇌ dUMP + ATP  (intracellular)
   Genes: tmk [PMI0866]
   KEGG R02098

30. ATP:deoxyuridine 5'-phosphotransferase, EC 2.7.1.21, 2.7.1.76
   H(+) + dUMP + ADP ⇌ ATP + 2'-deoxyuridine  (intracellular)
   Genes: PMI_RS07200 [PMI1487] or MetaCyc_GJIW_1498_MONOMER
   KEGG R02099

31. Deoxycytidine aminohydrolase, EC 3.5.4.14, 3.5.4.5
   H(+) + H2O + 2'-deoxycytidine ⇌ NH4(+) + 2'-deoxyuridine  (intracellular)
   Genes: cdd [PMI0643] or MetaCyc_GJIW_658_MONOMER
   KEGG R02485

32. deoxyuridine:orthophosphate 2-deoxy-D-ribosyltransferase, EC 2.4.2.1, 2.4.2.2, 2.4.2.23, 2.4.2.4
   2'-deoxyuridine + phosphate ⇌ uracil + 2-deoxy-alpha-D-ribose 1-phosphate(2-)  (intracellular)
   Genes: deoD [PMI2413] or deoA [PMI2415] or MetaCyc_GJIW_2464_MONOMER
   KEGG R02484

33. thymidine:phosphate deoxy-alpha-D-ribosyltransferase, EC 2.4.2.2, 2.4.2.4
   thymidine + phosphate ⇌ thymine + 2-deoxy-alpha-D-ribose 1-phosphate(2-)  (intracellular)
   Genes: deoA [PMI2415] or MetaCyc_GJIW_2464_MONOMER
   KEGG R01570

34. 5-Methylcytosine aminohydrolase, EC 3.5.4.1
   H(+) + H2O + 5-methylcytosine ⇌ NH4(+) + thymine  (intracellular)
   Genes: PMI_RS07050 [PMI1457]
   KEGG R01411

35. Uridine:phosphate alpha-D-ribosyltransferase, EC 2.4.2.2, 2.4.2.3
   uridine + phosphate ⇌ uracil + alpha-D-ribose 1-phosphate(2-)  (intracellular)
   Genes: udp [PMI3532] or MetaCyc_GJIW_3617_MONOMER
   KEGG R01876

36. 5,10-Methylenetetrahydrofolate:dUMP C-methyltransferase, EC 2.1.1.45
   (6R)-5,10-methylenetetrahydrofolate + dUMP ⇌ dTMP + dihydrofolate(2-)  (intracellular)
   Genes: PMI_RS11465 [PMI2318] or MetaCyc_GJIW_2364_MONOMER
   KEGG R02101

37. ATP:dTMP phosphotransferase, EC 2.7.4.12, 2.7.4.9
   dTDP + ADP ⇌ dTMP + ATP  (intracellular)
   Genes: tmk [PMI0866] or MetaCyc_GJIW_879_MONOMER
   KEGG R02094

38. Thymidylate 5'-phosphohydrolase, EC 3.1.3.35, 3.1.3.5
   H2O + dTMP ⇌ thymidine + phosphate  (intracellular)
   Genes: PMI_RS00230 [PMI0047] or yfbR [PMI1766] or ushA [PMI2177] or surE [PMI2239]
   KEGG R01569

39. ATP:thymidine 5'-phosphotransferase, EC 2.7.1.21
   H(+) + dTMP + ADP ⇌ ATP + thymidine  (intracellular)
   Genes: PMI_RS07200 [PMI1487] or MetaCyc_GJIW_1498_MONOMER
   KEGG R01567

40. UTP:RNA uridylyltransferase, EC 2.7.7.48, 2.7.7.52, 2.7.7.6
   diphosphate(3-) + A 3'-phosphopolynucleotide ⇌ UTP (3-) + A 3'-phosphopolynucleotide  (intracellular)
   Genes: rpoC [PMI2784] or rpoB [PMI2785] or rpoZ [PMI2863] or PMI_RS16270 [PMI3280]
   KEGG R00443

41. polyribonucleotide:phosphate uridylyltransferase, EC 2.7.7.8
   UDP + A 3'-phosphopolynucleotide ⇌ A 3'-phosphopolynucleotide + phosphate  (intracellular)
   Genes: pnp [PMI3422]
   KEGG R00438

42. CTP:RNA cytidylyltransferase (DNA-directed), EC 2.7.7.48, 2.7.7.6
   A 3'-phosphopolynucleotide + CTP(3-) ⇌ diphosphate(3-) + A 3'-phosphopolynucleotide  (intracellular)
   Genes: rpoC [PMI2784] or rpoB [PMI2785] or rpoZ [PMI2863] or PMI_RS16270 [PMI3280]
   KEGG R00442

43. polyribonucleotide:phosphate cytidylyltransferase, EC 2.7.7.8
   CDP + A 3'-phosphopolynucleotide ⇌ A 3'-phosphopolynucleotide + phosphate  (intracellular)
   Genes: pnp [PMI3422]
   KEGG R00440

44. Deoxycytidine triphosphate:DNA deoxynucleotidyltransferase (DNA-directed), EC 2.7.7.7
   diphosphate(3-) + DNA ⇌ dCTP(3-) + DNA  (intracellular)
   Genes: dnaX [PMI0139] or dnaQ [PMI0228] or holA [PMI0431] or PMI_RS02655 [PMI0538] or holB [PMI0867] or PMI_RS07820 [PMI1602] or dnaE [PMI2270] or PMI_RS12275 [PMI2483] or PMI_RS12330 [PMI2495] or polA [PMI2826] or dnaN [PMI3133] or PMI_RS17260 [PMI3463]
   KEGG R00377

45. dCTP:uridine 5'-phosphotransferase, EC 2.7.1.48
   2 H(+) + dCDP + UMP(2-) ⇌ uridine + dCTP(3-)  (intracellular)
   Genes: udk [PMI0649]
   KEGG R02327

46. 2'-Deoxyuridine 5'-triphosphate:oxydized-thioredoxin 2'-oxidoreductase, EC 1.17.4.2
   thioredoxin + CTP(3-) ⇌ thioredoxin disulfide + H2O + dCTP(3-)  (intracellular)
   Genes: nrdD [PMI3451]
   KEGG R02022

47. ATP:dCDP phosphotransferase, EC 2.7.4.6
   H(+) + ATP + dCDP ⇌ dCTP(3-) + ADP  (intracellular)
   Genes: ndk [PMI1849] or MetaCyc_GJIW_1885_MONOMER
   KEGG R02326

48. NADPH:oxidized-thioredoxin oxidoreductase, EC 1.6.4.5, 1.8.1.9
   H(+) + thioredoxin disulfide + NADPH ⇌ thioredoxin + NADP(+)  (intracellular)
   Genes: trxB [PMI0695] or MetaCyc_GJIW_709_MONOMER
   KEGG R02016

49. 3-hydroxypropionate:NADP+ oxidoreductase, EC 1.1.1.-, 1.1.1.298
   H(+) + 3-oxopropanoate + NADPH ⇌ NADP(+) + 3-hydroxypropanoate  (intracellular)
   Genes: ydfG [PMI1288]
   KEGG R09289

50. 2'-Deoxycytidine diphosphate:oxidized-thioredoxin 2'-oxidoreductase, EC 1.17.4.1
   thioredoxin + CDP ⇌ thioredoxin disulfide + H2O + dCDP  (intracellular)
   Genes: nrdF [PMI0413] or nrdE [PMI0414] or nrdA [PMI1734] or nrdB [PMI1735]
   KEGG R02024

51. ATP:dCMP phosphotransferase, EC 2.7.4.14, 2.7.4.25, 2.7.4.-
   dCDP + ADP ⇌ dCMP(2-) + ATP  (intracellular)
   Genes: cmk [PMI0714] or MetaCyc_GJIW_727_MONOMER
   KEGG R01665

52. 2'-Deoxycytidine 5'-monophosphate phosphohydrolase, EC 3.1.3.-, 3.1.3.5
   H2O + dCMP(2-) ⇌ 2'-deoxycytidine + phosphate  (intracellular)
   Genes: PMI_RS00230 [PMI0047] or yfbR [PMI1766] or ushA [PMI2177] or surE [PMI2239]
   KEGG R01664

53. dCDP nucleotidohydrolase, EC 3.6.1.12, 3.6.1.15, 3.6.1.19, 3.6.1.6, 3.6.1.9
   H2O + dCDP ⇌ H(+) + dCMP(2-) + phosphate  (intracellular)
   Genes: cmk [PMI0714]
   KEGG R01667

54. dATP:uridine 5'-phosphotransferase, EC 2.7.1.48
   H(+) + dADP + UMP(2-) ⇌ dATP + uridine  (intracellular)
   Genes: udk [PMI0649]
   KEGG R01549

55. dGTP:uridine 5'-phosphotransferase, EC 2.7.1.48
   2 H(+) + dGDP + UMP(2-) ⇌ uridine + dGTP(3-)  (intracellular)
   Genes: udk [PMI0649]
   KEGG R01880

56. dTTP:uridine 5'-phosphotransferase, EC 2.7.1.48
   2 H(+) + dTDP + UMP(2-) ⇌ uridine + dTTP(3-)  (intracellular)
   Genes: udk [PMI0649]
   KEGG R02097

57. deoxythymidine triphosphate:DNA deoxynucleotidyltransferase (DNA-directed), EC 2.7.7.7
   diphosphate(3-) + DNA ⇌ dTTP(3-) + DNA  (intracellular)
   Genes: dnaX [PMI0139] or dnaQ [PMI0228] or holA [PMI0431] or PMI_RS02655 [PMI0538] or holB [PMI0867] or PMI_RS07820 [PMI1602] or dnaE [PMI2270] or PMI_RS12275 [PMI2483] or PMI_RS12330 [PMI2495] or polA [PMI2826] or dnaN [PMI3133] or PMI_RS17260 [PMI3463]
   KEGG R00378

58. ATP:dTDP phosphotransferase, EC 2.7.4.6
   H(+) + dTDP + ATP ⇌ dTTP(3-) + ADP  (intracellular)
   Genes: ndk [PMI1849] or MetaCyc_GJIW_1885_MONOMER
   KEGG R02093

59. Uridine 5'-monophosphate phosphohydrolase, EC 3.1.3.1, 3.1.3.2, 3.1.3.25, 3.1.3.31, 3.1.3.5, 3.1.4.16
   H2O + UMP(2-) ⇌ uridine + phosphate  (intracellular)
   Genes: PMI_RS00230 [PMI0047] or yfbR [PMI1766] or ushA [PMI2177] or surE [PMI2239]
   KEGG R00963

60. Uridine triphosphate pyrophosphohydrolase, EC 3.1.3.31, 3.1.4.1, 3.6.1.19, 3.6.1.23, 3.6.1.8, 3.6.1.9
   H(+) + diphosphate(3-) + UMP(2-) ⇌ UTP (3-) + H2O  (intracellular)
   Genes: mazG [PMI0218] or PMI_RS01590 [PMI0333]
   KEGG R00662

61. ATP:UDP phosphotransferase, EC 2.7.4.6
   H(+) + UDP + ATP ⇌ UTP (3-) + ADP  (intracellular)
   Genes: ndk [PMI1849]
   KEGG R00156

62. UTP:L-glutamine amido-ligase (ADP-forming), EC 6.3.4.2
   2 H(+) + CTP(3-) + ADP + L-glutamate + phosphate ⇌ UTP (3-) + H2O + ATP + L-glutamine zwitterion  (intracellular)
   Genes: pyrG [PMI0220] or MetaCyc_GJIW_219_MONOMER
   KEGG R00573

63. hydrogen-carbonate:L-glutamine amido-ligase (ADP-forming, carbamate-phosphorylating), EC 6.3.5.5
   H2O + 2 ATP + L-glutamine zwitterion + bicarbonate ⇌ 2 H(+) + carbamoyl phosphate(2-) + 2 ADP + L-glutamate + phosphate  (intracellular)
   Genes: carA [PMI0020] or carB [PMI0021] or MetaCyc_GJIW_20_MONOMER or MetaCyc_GJIW_21_MONOMER
   KEGG R00575

64. carbamoyl-phosphate:L-aspartate carbamoyltransferase, EC 2.1.3.2
   H(+) + N-carbamoyl-L-aspartate(2-) + phosphate ⇌ carbamoyl phosphate(2-) + L-aspartate(1-)  (intracellular)
   Genes: pyrI [PMI3454] or pyrB [PMI3455] or MetaCyc_GJIW_3539_MONOMER or MetaCyc_GJIW_3540_MONOMER
   KEGG R01397

65. UTP phosphohydrolase, EC 3.1.3.31, 3.1.3.8, 3.6.1.15, 3.6.1.28, 3.6.1.3, 3.6.1.39, 3.6.1.5, 3.6.1.6, 3.6.1.9, 3.6.3.44, 3.6.4.1, 3.6.4.12, 3.6.4.13, 3.6.4.2, 3.6.4.8, 3.6.4.9
   H(+) + H(+) + UDP + phosphate ⇌ UTP (3-) + H2O  (intracellular)
   KEGG R00159

66. CTP diphosphohydrolase (diphosphate-forming), EC 3.6.1.-, 3.6.1.19, 3.6.1.8
   H2O + CTP(3-) ⇌ H(+) + diphosphate(3-) + CMP  (intracellular)
   Genes: mazG [PMI0218]
   KEGG R00515

67. UDP-glucose glucophosphohydrolase, EC 3.6.1.45, 3.6.1.8, 3.6.1.9
   H2O + UDP-D-glucose(2-) ⇌ 2 H(+) + UMP(2-) + alpha-D-glucose 1-phosphate(2-)  (intracellular)
   Genes: mazG [PMI0218]
   KEGG R00287

68. UDP phosphohydrolase, EC 3.1.3.31, 3.6.1.15, 3.6.1.22, 3.6.1.42, 3.6.1.5, 3.6.1.6, 3.6.1.9, 3.6.4.9
   UDP + H2O ⇌ H(+) + UMP(2-) + phosphate  (intracellular)
   KEGG R00155

69. (S)-dihydroorotate:fumarate oxidoreductase, EC 1.3.98.1
   orotate + succinate(2-) ⇌ (S)-dihydroorotate + fumarate(2-)  (intracellular)
   Genes: pyrD [PMI0771] or MetaCyc_GJIW_783_MONOMER
   KEGG R01867

70. (S)-dihydroorotate amidohydrolase, EC 3.5.2.3
   H2O + (S)-dihydroorotate ⇌ H(+) + N-carbamoyl-L-aspartate(2-)  (intracellular)
   Genes: pyrC [PMI1678] or MetaCyc_GJIW_1702_MONOMER
   KEGG R01993

71. (S)-dihydroorotate:quinone oxidoreductase, EC 1.3.5.2
   orotate + a quinol ⇌ a quinone + (S)-dihydroorotate  (intracellular)
   Genes: pyrD [PMI0771]
   KEGG R01868

72. (S)-dihydroorotate:NAD+ oxidoreductase, EC 1.3.1.14, 1.3.3.2, 1.3.99.11
   H(+) + NADH(2-) + orotate ⇌ (S)-dihydroorotate + NAD(+)  (intracellular)
   Genes: pyrD [PMI0771]
   KEGG R01869

73. 2',3'-Cyclic UMP 3'-nucleotidohydrolase, EC 3.1.4.16
   H2O + 2',3'-cyclic UMP ⇌ H(+) + 3'-UMP  (intracellular)
   Genes: PMI_RS00220 [PMI0045]
   KEGG R03538

74. 2',3'-Cyclic CMP 3'-nucleotidohydrolase, EC 3.1.4.16
   H2O + 2',3'-cyclic CMP ⇌ H(+) + 3'-CMP  (intracellular)
   Genes: PMI_RS00220 [PMI0045]
   KEGG R03929

75. ATP:CDP phosphotransferase, EC 2.7.4.3, 2.7.4.6
   H(+) + CDP + ATP ⇌ CTP(3-) + ADP  (intracellular)
   Genes: ndk [PMI1849] or MetaCyc_GJIW_1885_MONOMER
   KEGG R00570

76. CTP phosphohydrolase, EC 3.1.3.2, 3.1.3.8, 3.1.4.16, 3.1.4.37, 3.6.1.15, 3.6.1.28, 3.6.1.3, 3.6.1.5, 3.6.1.6, 3.6.1.9, 3.6.3.44, 3.6.4.1, 3.6.4.12, 3.6.4.13, 3.6.4.2, 3.6.4.8, 3.6.4.9
   H2O + CTP(3-) ⇌ H(+) + CDP + phosphate  (intracellular)
   KEGG R00569

77. ATP:CMP phosphotransferase, EC 2.7.4.14, 2.7.4.25, 2.7.4.3
   CDP + ADP ⇌ ATP + CMP  (intracellular)
   Genes: cmk [PMI0714] or MetaCyc_GJIW_727_MONOMER
   KEGG R00512

78. CDP phosphohydrolase, EC 3.1.3.2, 3.1.3.31, 3.1.4.16, 3.1.4.37, 3.6.1.15, 3.6.1.5, 3.6.1.6, 3.6.1.9, 3.6.4.9
   H2O + CDP ⇌ H(+) + CMP + phosphate  (intracellular)
   KEGG R00514